Lipoic acid metabolism in an organism or community that the file does not name
Subsystem of iCZ870_MM (zhangxinyuya/ecCZ870), a genome-scale metabolic model of an organism or community that the file does not name. It holds 3 reactions and 1 gene.
The model file names no subsystems; reactions are grouped by the subsystem or pathway that their identifiers have in BiGG, VMH, KEGG or MetaCyc, so a group may be only a fragment of its pathway.

1. ATP:lipoate adenylyltransferase (rxn07584_c), EC 2.7.7.63
   ATP + Lipoate ⇌ PPi + Lipoyl-AMP  (cytosol)
   Genes: CEY17_RS05905

2. rxn07585 (rxn07585_c), EC 2.7.7.63
   Lipoyl-AMP + Apoprotein → AMP + 2 H+ + Protein N6-(lipoyl)lysine  (cytosol)
   Genes: CEY17_RS05905

3. ATP:lipoate adenylyltransferase (rxn15699_c), EC 2.7.7.63
   ATP + (R)-Lipoic acid → PPi + Lipoyl-AMP  (cytosol)
   Genes: CEY17_RS05905